# Biosynthesis of secondary metabolites - Iodobacter fluviatilis
KEGG pathway ifl01110
Organism: Iodobacter fluviatilis (Prokaryotes > Bacteria > Betaproteobacteria > Iodobacter)
The steps and any description are KEGG's general ones. This genome's genes are matched to them by orthology.
Only part of this genome's gene assignments is listed here.
Class: Pathway map

Glyoxylate cycle (module M00012, complete in this genome):
(1) Acetyl-CoA + Oxaloacetate <=> Citrate. Citrate + CoA <=> Acetyl-CoA + H2O + Oxaloacetate (R00351, EC 2.3.3.1). Catalysed by citrate synthase: gltA (C1H71_15605).
(2) Citrate <=> cis-Aconitate. Citrate <=> cis-Aconitate + H2O (R01325, EC 4.2.1.3). Catalysed by aconitate hydratase 2 / 2-methylisocitrate dehydratase: acnB (C1H71_18220).
(3) cis-Aconitate <=> Isocitrate. Isocitrate <=> cis-Aconitate + H2O (R01900, EC 4.2.1.3). Catalysed by aconitate hydratase 2 / 2-methylisocitrate dehydratase: acnB.
(4) Isocitrate <=> Glyoxylate. Reaction R00479.
(5) Acetyl-CoA + Glyoxylate <=> (S)-Malate. (S)-Malate + CoA <=> Acetyl-CoA + H2O + Glyoxylate (R00472, EC 2.3.3.9). Catalysed by malate synthase: C1H71_06005.
(6) (S)-Malate <=> Oxaloacetate. (S)-Malate + NAD+ <=> Oxaloacetate + NADH + H+ (R00342, EC 1.1.1.37). Catalysed by malate dehydrogenase: C1H71_15570.

Leucine biosynthesis, 2-oxoisovalerate => 2-oxoisocaproate (module M00432, complete in this genome):
(1) 3-Methyl-2-oxobutanoic acid + Acetyl-CoA <=> alpha-Isopropylmalate. Reaction R01213.
(2) alpha-Isopropylmalate <=> (2R,3S)-3-Isopropylmalate. alpha-Isopropylmalate <=> 2-Isopropylmaleate + H2O (R03968, EC 4.2.1.33). Catalysed by 3-isopropylmalate/(R)-2-methylmalate dehydratase large subunit: leuC (C1H71_01180); 3-isopropylmalate/(R)-2-methylmalate dehydratase small subunit: leuD (C1H71_01170). Then: (2R,3S)-3-Isopropylmalate <=> 2-Isopropylmaleate + H2O (R04001, EC 4.2.1.33). Catalysed by 3-isopropylmalate/(R)-2-methylmalate dehydratase large subunit: leuC; 3-isopropylmalate/(R)-2-methylmalate dehydratase small subunit: leuD.
(3) (2R,3S)-3-Isopropylmalate => 4-Methyl-2-oxopentanoate. (2R,3S)-3-Isopropylmalate + NAD+ <=> (2S)-2-Isopropyl-3-oxosuccinate + NADH + H+ (R04426, EC 1.1.1.85). Catalysed by 3-isopropylmalate dehydrogenase: leuB (C1H71_00975). Then: 4-Methyl-2-oxopentanoate + CO2 <=> (2S)-2-Isopropyl-3-oxosuccinate (R01652). Non-enzymatic.

dTDP-L-Rha biosynthesis, Glc-1P => dTDP-L-Rha (module M00793, complete in this genome):
(1) D-Glucose 1-phosphate <=> dTDP-glucose. dTTP + D-Glucose 1-phosphate <=> Diphosphate + dTDP-glucose (R02328, EC 2.7.7.24). Catalysed by glucose-1-phosphate thymidylyltransferase: rfbA (C1H71_05910).
(2) dTDP-glucose <=> dTDP-4-oxo-6-deoxy-D-glucose. dTDP-glucose <=> dTDP-4-oxo-6-deoxy-D-glucose + H2O (R06513, EC 4.2.1.46). Catalysed by dTDP-glucose 4,6-dehydratase: rfbB (C1H71_05940).
(3) dTDP-4-oxo-6-deoxy-D-glucose <=> dTDP-4-dehydro-beta-L-rhamnose (R06514, EC 5.1.3.13). Catalysed by dTDP-4-dehydrorhamnose 3,5-epimerase: rfbC (C1H71_05905).
(4) dTDP-4-dehydro-beta-L-rhamnose <=> dTDP-L-rhamnose. Reaction R02777.

Siroheme biosynthesis, glutamyl-tRNA => siroheme (module M00846, partly present):
(1) L-Glutamyl-tRNA(Glu) <=> (S)-4-Amino-5-oxopentanoate. Reaction R04109.
(2) (S)-4-Amino-5-oxopentanoate <=> 5-Aminolevulinate. 5-Aminolevulinate <=> (S)-4-Amino-5-oxopentanoate (R02272, EC 5.4.3.8). Catalysed by glutamate-1-semialdehyde 2,1-aminomutase: hemL (C1H71_08780).
(3) 5-Aminolevulinate <=> Porphobilinogen. Reaction R00036.
(4) Porphobilinogen <=> Hydroxymethylbilane. Reaction R00084.
(5) Hydroxymethylbilane <=> Uroporphyrinogen III. Hydroxymethylbilane <=> Uroporphyrinogen III + H2O (R03165, EC 4.2.1.75). Catalysed by uroporphyrinogen-III synthase: C1H71_09065.
(6) Uroporphyrinogen III <=> Precorrin 2. 2 S-Adenosyl-L-methionine + Uroporphyrinogen III <=> 2 S-Adenosyl-L-homocysteine + Precorrin 2 (R03194, EC 2.1.1.107). Catalysed by uroporphyrin-III C-methyltransferase / precorrin-2 dehydrogenase / sirohydrochlorin ferrochelatase: cobA (C1H71_14420).
(7) Precorrin 2 <=> Sirohydrochlorin. Precorrin 2 + NAD+ <=> Sirohydrochlorin + NADH + H+ (R03947, EC 1.3.1.76). Catalysed by uroporphyrin-III C-methyltransferase / precorrin-2 dehydrogenase / sirohydrochlorin ferrochelatase: cobA.
(8) Sirohydrochlorin <=> Siroheme. Siroheme + 2 H+ <=> Fe2+ + Sirohydrochlorin (R02864, EC 4.99.1.4). Catalysed by uroporphyrin-III C-methyltransferase / precorrin-2 dehydrogenase / sirohydrochlorin ferrochelatase: cobA.

Ornithine-ammonia cycle (module M00978, partly present):
(1) Ammonia <=> L-Glutamine. ATP + L-Glutamate + Ammonia <=> ADP + Orthophosphate + L-Glutamine (R00253, EC 6.3.1.2). Catalysed by glutamine synthetase: C1H71_10005.
(2) L-Glutamine <=> Carbamoyl phosphate. 2 ATP + L-Glutamine + HCO3- + H2O <=> 2 ADP + Orthophosphate + L-Glutamate + Carbamoyl phosphate (R00575, EC 6.3.5.5). Catalysed by carbamoyl-phosphate synthase large subunit: carB (C1H71_04440); carbamoyl-phosphate synthase small subunit: C1H71_04445.
(3) Carbamoyl phosphate <=> L-Citrulline. Carbamoyl phosphate + L-Ornithine <=> Orthophosphate + L-Citrulline (R01398, EC 2.1.3.3). Catalysed by ornithine carbamoyltransferase: C1H71_10050.
(4) L-Citrulline <=> N-(L-Arginino)succinate. Reaction R01954.
(5) N-(L-Arginino)succinate <=> L-Arginine. N-(L-Arginino)succinate <=> Fumarate + L-Arginine (R01086, EC 4.3.2.1). Catalysed by argininosuccinate lyase: argH (C1H71_08330).
(6) L-Arginine <=> CO2 + Ammonia. Reaction R13308.

Trehalose biosynthesis, D-glucose-1P => trehalose (module M00565, partly present):
(1) D-Glucose 1-phosphate <=> ADP-glucose. ATP + D-Glucose 1-phosphate <=> Diphosphate + ADP-glucose (R00948, EC 2.7.7.27). Catalysed by glucose-1-phosphate adenylyltransferase: glgC (C1H71_14780).
(2) ADP-glucose <=> Amylose. ADP-glucose + Amylose <=> ADP + Amylose (R02421, EC 2.4.1.21). Catalysed by starch synthase: C1H71_14815.
(3) Amylose <=> Starch. Reaction R02110.
(4) Starch <=> Maltodextrin. Starch + n H2O <=> (n+1) Maltodextrin (R11261, EC 3.2.1.68). Catalysed by isoamylase: glgX (C1H71_14770).
(5) Maltodextrin <=> 1-alpha-D-[(1->4)-alpha-D-Glucosyl](n-1)-alpha-D-glucopyranoside. Reaction R01824.
(6) 1-alpha-D-[(1->4)-alpha-D-Glucosyl](n-1)-alpha-D-glucopyranoside <=> alpha,alpha-Trehalose. Reaction R11256.

Violacein biosynthesis, tryptophan => violacein (module M00808, partly present):
(1) L-Tryptophan <=> IPA imine. L-Tryptophan + Oxygen <=> IPA imine + Hydrogen peroxide (R11119, EC 1.4.3.-). Catalysed by tryptophan oxidase VioA: C1H71_10070.
(2) IPA imine <=> Protodeoxyviolaceinic acid. 2 IPA imine <=> Protodeoxyviolaceinic acid (R11131). Catalysed by violacein biosynthesis protein VioB: vioB (C1H71_10075); violacein biosynthesis protein VioE: vioE (C1H71_10090).
(3) Protodeoxyviolaceinic acid <=> Protoviolaceinic acid. Reaction R11134.
(4) Protoviolaceinic acid <=> Violaceinic acid. Protoviolaceinic acid + Oxygen + NADPH + H+ <=> Violaceinic acid + NADP+ + H2O (R11135, EC 1.14.13.224). Catalysed by violacein synthase: C1H71_10080.
(5) Violaceinic acid => Violacein. Violaceinic acid + Oxygen <=> Violacein + CO2 + H2O (R11136). Non-enzymatic.

C10-C20 isoprenoid biosynthesis, bacteria (module M00364, partly present):
(1) Dimethylallyl diphosphate + Isopentenyl diphosphate <=> Geranyl diphosphate. Dimethylallyl diphosphate + Isopentenyl diphosphate <=> Diphosphate + Geranyl diphosphate (R01658, EC 2.5.1.1). Catalysed by farnesyl diphosphate synthase: C1H71_12360.
(2) Geranyl diphosphate + Isopentenyl diphosphate <=> trans,trans-Farnesyl diphosphate. Geranyl diphosphate + Isopentenyl diphosphate <=> Diphosphate + trans,trans-Farnesyl diphosphate (R02003, EC 2.5.1.10). Catalysed by farnesyl diphosphate synthase: C1H71_12360.
(3) trans,trans-Farnesyl diphosphate + Isopentenyl diphosphate <=> Geranylgeranyl diphosphate. Reaction R02061.

Further reactions:
* 3-Oxo-OPC8-CoA <=> OPC6-CoA. OPC6-CoA + Acetyl-CoA <=> CoA + 3-Oxo-OPC8-CoA (R07891, EC 2.3.1.16). Catalysed by acetyl-CoA acyltransferase: C1H71_01225.
* 3-Oxo-OPC6-CoA <=> OPC4-CoA. OPC4-CoA + Acetyl-CoA <=> CoA + 3-Oxo-OPC6-CoA (R07895, EC 2.3.1.16). Catalysed by acetyl-CoA acyltransferase: C1H71_01225.
* 3-Oxo-OPC4-CoA <=> (+)-7-Isojasmonic acid CoA. (+)-7-Isojasmonic acid CoA + Acetyl-CoA <=> CoA + 3-Oxo-OPC4-CoA (R07899, EC 2.3.1.16). Catalysed by acetyl-CoA acyltransferase: C1H71_01225.
* Geranylgeranyl diphosphate <=> Prephytoene diphosphate. 2 Geranylgeranyl diphosphate <=> Diphosphate + Prephytoene diphosphate (R02065, EC 2.5.1.32). Catalysed by 15-cis-phytoene synthase: hpnD (C1H71_16075).
* Prephytoene diphosphate <=> 15-cis-Phytoene. Prephytoene diphosphate <=> Diphosphate + 15-cis-Phytoene (R04218, EC 2.5.1.32). Catalysed by 15-cis-phytoene synthase: hpnD.
* Acetyl-CoA <=> Acetoacetyl-CoA. 2 Acetyl-CoA <=> CoA + Acetoacetyl-CoA (R00238, EC 2.3.1.16, 2.3.1.9). Catalysed by acetyl-CoA C-acetyltransferase: C1H71_12495; acetyl-CoA acyltransferase: C1H71_01225.
* (5S,6S)-6-Amino-5-hydroxycyclohexa-1,3-diene-1-carboxylate <=> (1R,6S)-6-Amino-5-oxocyclohex-2-ene-1-carboxylate (R09707, EC 5.3.3.17). Catalysed by trans-2,3-dihydro-3-hydroxyanthranilate isomerase: C1H71_04730, C1H71_12960.
* Pyruvate <=> (S)-2-Acetolactate. (S)-2-Acetolactate + CO2 <=> 2 Pyruvate (R00226, EC 2.2.1.6). Catalysed by acetolactate synthase I/II/III large subunit: ilvB (C1H71_10290); acetolactate synthase I/III small subunit: C1H71_10285.
* 2-Oxobutanoate <=> (S)-2-Aceto-2-hydroxybutanoate. Pyruvate + 2-Oxobutanoate <=> (S)-2-Aceto-2-hydroxybutanoate + CO2 (R08648, EC 2.2.1.6). Catalysed by acetolactate synthase I/II/III large subunit: ilvB; acetolactate synthase I/III small subunit: C1H71_10285.
* 5-Phospho-alpha-D-ribose 1-diphosphate <=> 1-(5-Phospho-D-ribosyl)-ATP. 1-(5-Phospho-D-ribosyl)-ATP + Diphosphate <=> ATP + 5-Phospho-alpha-D-ribose 1-diphosphate (R01071, EC 2.4.2.17). Catalysed by ATP phosphoribosyltransferase: C1H71_09375; ATP phosphoribosyltransferase regulatory subunit: C1H71_00465.
* 3-(Imidazol-4-yl)-2-oxopropyl phosphate <=> L-Histidinol phosphate. L-Histidinol phosphate + 2-Oxoglutarate <=> 3-(Imidazol-4-yl)-2-oxopropyl phosphate + L-Glutamate (R03243, EC 2.6.1.9). Catalysed by histidinol-phosphate aminotransferase: C1H71_03605.
* L-Histidinol phosphate <=> L-Histidinol. L-Histidinol phosphate + H2O <=> L-Histidinol + Orthophosphate (R03013, EC 3.1.3.15). Catalysed by histidinol-phosphatase: C1H71_01010.
* L-Histidinol <=> L-Histidinal. L-Histidinol + NAD+ <=> L-Histidinal + NADH + H+ (R03012, EC 1.1.1.23). Catalysed by histidinol dehydrogenase: hisD (C1H71_09275).
* L-Histidinal <=> L-Histidine. L-Histidinal + H2O + NAD+ <=> L-Histidine + NADH + H+ (R01163, EC 1.1.1.23). Catalysed by histidinol dehydrogenase: hisD.
* Coproporphyrinogen III <=> Protoporphyrinogen IX. Coproporphyrinogen III + 2 S-Adenosyl-L-methionine <=> Protoporphyrinogen IX + 2 CO2 + 2 L-Methionine + 2 5'-Deoxyadenosine (R06895, EC 1.3.98.3). Catalysed by oxygen-independent coproporphyrinogen III oxidase: hemN (C1H71_17585).
* Hydrogen peroxide <=> Oxygen. 2 Hydrogen peroxide <=> Oxygen + 2 H2O (R00009, EC 1.11.1.6). Catalysed by catalase: C1H71_18945.
* Glycine <=> L-Serine. 5,10-Methylenetetrahydrofolate + Glycine + H2O <=> Tetrahydrofolate + L-Serine (R00945, EC 2.1.2.1). Catalysed by glycine hydroxymethyltransferase: glyA (C1H71_17225).
* Glycine <=> Ammonia. Glycine + Tetrahydrofolate + NAD+ <=> 5,10-Methylenetetrahydrofolate + Ammonia + CO2 + NADH + H+ (R01221, EC 1.4.1.27). Catalysed by glycine cleavage system P protein (glycine dehydrogenase): gcvP (C1H71_01735); dihydrolipoyl dehydrogenase: lpdA (C1H71_12230), lpdA (C1H71_15620); glycine cleavage system T protein (aminomethyltransferase): gcvT (C1H71_01725); glycine cleavage system H protein: gcvH (C1H71_01730).
* GTP <=> 2,5-Diamino-6-(5-phospho-D-ribosylamino)pyrimidin-4(3H)-one. GTP + 4 H2O <=> Formate + 2,5-Diamino-6-(5-phospho-D-ribosylamino)pyrimidin-4(3H)-one + 2 Orthophosphate (R00425, EC 3.5.4.25). Catalysed by 3,4-dihydroxy 2-butanone 4-phosphate synthase / GTP cyclohydrolase II: ribB (C1H71_00280).
* 2,5-Diamino-6-(5-phospho-D-ribosylamino)pyrimidin-4(3H)-one <=> 5-Amino-6-(5'-phosphoribosylamino)uracil. 2,5-Diamino-6-(5-phospho-D-ribosylamino)pyrimidin-4(3H)-one + H2O <=> 5-Amino-6-(5'-phosphoribosylamino)uracil + Ammonia (R03459, EC 3.5.4.26). Catalysed by diaminohydroxyphosphoribosylaminopyrimidine deaminase / 5-amino-6-(5-phosphoribosylamino)uracil reductase: ribD (C1H71_17235).
* 5-Amino-6-(5'-phosphoribosylamino)uracil <=> 5-Amino-6-(5'-phospho-D-ribitylamino)uracil. 5-Amino-6-(5'-phospho-D-ribitylamino)uracil + NADP+ <=> 5-Amino-6-(5'-phosphoribosylamino)uracil + NADPH + H+ (R03458, EC 1.1.1.193). Catalysed by diaminohydroxyphosphoribosylaminopyrimidine deaminase / 5-amino-6-(5-phosphoribosylamino)uracil reductase: ribD.
* D-Ribulose 5-phosphate <=> L-3,4-Dihydroxybutan-2-one 4-phosphate. D-Ribulose 5-phosphate <=> L-3,4-Dihydroxybutan-2-one 4-phosphate + Formate (R07281, EC 4.1.99.12). Catalysed by 3,4-dihydroxy 2-butanone 4-phosphate synthase: ribB (C1H71_11160); 3,4-dihydroxy 2-butanone 4-phosphate synthase / GTP cyclohydrolase II: ribB.
* Riboflavin <=> FMN. ATP + Riboflavin <=> ADP + FMN (R00549, EC 2.7.1.26). Catalysed by riboflavin kinase / FMN adenylyltransferase: C1H71_17570.
* FMN <=> FAD. ATP + FMN <=> Diphosphate + FAD (R00161, EC 2.7.7.2). Catalysed by riboflavin kinase / FMN adenylyltransferase: C1H71_17570.
* 2-C-Methyl-D-erythritol 4-phosphate <=> 4-(Cytidine 5'-diphospho)-2-C-methyl-D-erythritol. 2-C-Methyl-D-erythritol 4-phosphate + CTP <=> 4-(Cytidine 5'-diphospho)-2-C-methyl-D-erythritol + Diphosphate (R05633, EC 2.7.7.60). Catalysed by 2-C-methyl-D-erythritol 4-phosphate cytidylyltransferase: C1H71_11940.
* 2-C-Methyl-D-erythritol 2,4-cyclodiphosphate <=> 1-Hydroxy-2-methyl-2-butenyl 4-diphosphate. 2-C-Methyl-D-erythritol 2,4-cyclodiphosphate + 2 Reduced ferredoxin <=> 1-Hydroxy-2-methyl-2-butenyl 4-diphosphate + H2O + 2 Oxidized ferredoxin (R08689, EC 1.17.7.1). Catalysed by (E)-4-hydroxy-3-methylbut-2-enyl-diphosphate synthase: ispG (C1H71_00515).
* 2-C-Methyl-D-erythritol 2,4-cyclodiphosphate <=> 1-Hydroxy-2-methyl-2-butenyl 4-diphosphate. 1-Hydroxy-2-methyl-2-butenyl 4-diphosphate + H2O + Oxidized flavodoxin <=> 2-C-Methyl-D-erythritol 2,4-cyclodiphosphate + Reduced flavodoxin (R10859, EC 1.17.7.3). Catalysed by (E)-4-hydroxy-3-methylbut-2-enyl-diphosphate synthase: ispG.
* Anthraniloyl-CoA <=> 2-Methylquinolin-4-ol. Anthraniloyl-CoA + 2 Malonyl-CoA <=> 2-Methylquinolin-4-ol + 3 CO2 + 3 CoA (R12049, EC 2.3.1.-). Catalysed by acyl carrier protein: C1H71_02470.
* Indoleglycerol phosphate <=> Indole. Indoleglycerol phosphate <=> Indole + D-Glyceraldehyde 3-phosphate (R02340, EC 4.2.1.20). Catalysed by tryptophan synthase beta chain: trpB (C1H71_19025).
* 3-Dehydroquinate <=> 3-Dehydroshikimate. 3-Dehydroquinate <=> 3-Dehydroshikimate + H2O (R03084, EC 4.2.1.10). Catalysed by 3-dehydroquinate dehydratase II: aroQ (C1H71_12630).
* Shikimate 3-phosphate <=> 5-O-(1-Carboxyvinyl)-3-phosphoshikimate. Phosphoenolpyruvate + Shikimate 3-phosphate <=> Orthophosphate + 5-O-(1-Carboxyvinyl)-3-phosphoshikimate (R03460, EC 2.5.1.19). Catalysed by 3-phosphoshikimate 1-carboxyvinyltransferase: aroA (C1H71_15990).
* L-Serine <=> O-Acetyl-L-serine. L-Serine + Acetyl-CoA <=> O-Acetyl-L-serine + CoA (R00586, EC 2.3.1.30). Catalysed by serine O-acetyltransferase: cysE (C1H71_14760).
* Anthranilate <=> N-(5-Phospho-D-ribosyl)anthranilate. N-(5-Phospho-D-ribosyl)anthranilate + Diphosphate <=> Anthranilate + 5-Phospho-alpha-D-ribose 1-diphosphate (R01073, EC 2.4.2.18). Catalysed by anthranilate phosphoribosyltransferase: trpD (C1H71_19730).
* Indoleglycerol phosphate <=> L-Tryptophan. L-Serine + Indoleglycerol phosphate <=> L-Tryptophan + D-Glyceraldehyde 3-phosphate + H2O (R02722, EC 4.2.1.20). Catalysed by tryptophan synthase beta chain: trpB.
* 3-Methyl-2-oxobutanoic acid <=> 2-Dehydropantoate. 5,10-Methylenetetrahydrofolate + 3-Methyl-2-oxobutanoic acid + H2O <=> Tetrahydrofolate + 2-Dehydropantoate (R01226, EC 2.1.2.11). Catalysed by 3-methyl-2-oxobutanoate hydroxymethyltransferase: panB (C1H71_12945).
* L-Aspartate <=> beta-Alanine. L-Aspartate <=> beta-Alanine + CO2 (R00489, EC 4.1.1.11). Catalysed by aspartate 1-decarboxylase: C1H71_04025.
* L-Homoserine <=> O-Phospho-L-homoserine. ATP + L-Homoserine <=> ADP + O-Phospho-L-homoserine (R01771, EC 2.7.1.39). Catalysed by homoserine kinase type II: C1H71_09090.
* Phenylpyruvate <=> L-Phenylalanine. L-Phenylalanine + 2-Oxoglutarate <=> Phenylpyruvate + L-Glutamate (R00694, EC 2.6.1.9). Catalysed by histidinol-phosphate aminotransferase: C1H71_03605.
* L-Glutamate + L-Cysteine => gamma-L-Glutamyl-L-cysteine. ATP + L-Glutamate + L-Cysteine <=> ADP + Orthophosphate + gamma-L-Glutamyl-L-cysteine (R00894, EC 6.3.2.2). Catalysed by glutamate---cysteine ligase: gshA (C1H71_10895).
* trans,trans-Farnesyl diphosphate <=> di-trans,poly-cis-Undecaprenyl diphosphate. trans,trans-Farnesyl diphosphate + 8 Isopentenyl diphosphate <=> di-trans,poly-cis-Undecaprenyl diphosphate + 8 Diphosphate (R06447, EC 2.5.1.31). Catalysed by undecaprenyl diphosphate synthase: uppS (C1H71_18835).
* S-Farnesyl protein <=> Protein C-terminal S-farnesyl-L-cysteine. S-Farnesyl protein + H2O <=> Protein C-terminal S-farnesyl-L-cysteine + Peptide (R09845, EC 3.4.24.84). Catalysed by STE24 endopeptidase: C1H71_04885.
* Acyl-carrier protein + Malonyl-CoA <=> Malonyl-[acyl-carrier protein]. Malonyl-CoA + Acyl-carrier protein <=> CoA + Malonyl-[acyl-carrier protein] (R01626, EC 2.3.1.39). Catalysed by [acyl-carrier-protein] S-malonyltransferase: fabD (C1H71_06050).
* Acetyl-CoA <=> Malonyl-CoA. ATP + Acetyl-CoA + HCO3- <=> ADP + Orthophosphate + Malonyl-CoA (R00742, EC 6.4.1.2). Catalysed by acetyl-CoA carboxylase, biotin carboxylase subunit: accC (C1H71_12620); acetyl-CoA carboxylase biotin carboxyl carrier protein: C1H71_12625.
* Acetate <=> Acetyl-CoA. ATP + Acetate + CoA <=> AMP + Diphosphate + Acetyl-CoA (R00235, EC 6.2.1.1). Catalysed by acetyl-CoA synthetase: acs (C1H71_11630).
* Propanoyl-CoA + Acetyl-CoA <=> 2-Methylacetoacetyl-CoA. Propanoyl-CoA + Acetyl-CoA <=> CoA + 2-Methylacetoacetyl-CoA (R00927, EC 2.3.1.16). Catalysed by acetyl-CoA acyltransferase: C1H71_01225.
* Acetaldehyde <=> Acetate. Acetaldehyde + NADP+ + H2O <=> Acetate + NADPH + H+ (R00711, EC 1.2.1.-). Catalysed by aldehyde dehydrogenase: C1H71_05365.
* Malonyl-CoA <=> Dodecanoyl-[acyl-carrier protein]. Malonyl-CoA + Acetyl-CoA <=> Dodecanoyl-[acyl-carrier protein] (R11671). Catalysed by 3-oxoacyl-[acyl-carrier protein] reductase: fabG (C1H71_06045); enoyl-[acyl-carrier protein] reductase I: C1H71_04490; [acyl-carrier-protein] S-malonyltransferase: fabD.
* Pyruvate <=> Phosphoenolpyruvate. ATP + Pyruvate <=> ADP + Phosphoenolpyruvate (R00200, EC 2.7.1.40). Catalysed by pyruvate kinase: pyk (C1H71_06105).
* Pyruvate <=> Acetyl-CoA. Pyruvate + CoA + NAD+ <=> Acetyl-CoA + CO2 + NADH + H+ (R00209, EC 1.2.1.104). Catalysed by pyruvate dehydrogenase E1 component: aceE (C1H71_12240); dihydrolipoyl dehydrogenase: lpdA; pyruvate dehydrogenase E2 component (dihydrolipoyllysine-residue acetyltransferase): aceF (C1H71_12235).
* L-Tyrosine <=> 3-(4-Hydroxyphenyl)pyruvate. L-Tyrosine + 2-Oxoglutarate <=> 3-(4-Hydroxyphenyl)pyruvate + L-Glutamate (R00734, EC 2.6.1.9). Catalysed by histidinol-phosphate aminotransferase: C1H71_03605.
* Isochorismate <=> (2S,3S)-2,3-Dihydro-2,3-dihydroxybenzoate. Isochorismate + H2O <=> (2S,3S)-2,3-Dihydro-2,3-dihydroxybenzoate + Pyruvate (R03037, EC 3.3.2.1). Catalysed by bifunctional isochorismate lyase / aryl carrier protein: C1H71_07985.
* 2,3-Dihydroxybenzoate <=> Enterochelin. 6 ATP + 3 2,3-Dihydroxybenzoate + 3 L-Serine <=> Enterochelin + 6 AMP + 6 Diphosphate (R07644, EC 6.3.2.14). Catalysed by bifunctional isochorismate lyase / aryl carrier protein: C1H71_07985.
* L-Valine <=> 3-Methyl-2-oxobutanoic acid. L-Valine + Pyruvate <=> 3-Methyl-2-oxobutanoic acid + L-Alanine (R01215, EC 2.6.1.66). Catalysed by alanine-synthesizing transaminase: C1H71_03760.
* L-Histidine <=> Histamine. L-Histidine <=> Histamine + CO2 (R01167, EC 4.1.1.22). Catalysed by histidine decarboxylase: C1H71_02965.
* 2-Oxoglutarate <=> Succinyl-CoA. 2-Oxoglutarate + CoA + NAD+ <=> Succinyl-CoA + CO2 + NADH + H+ (R08549, EC 1.2.1.105). Catalysed by 2-oxoglutarate dehydrogenase E1 component: sucA (C1H71_15610); dihydrolipoyl dehydrogenase: lpdA.
* L-Glutamate <=> N-Acetyl-L-glutamate. Acetyl-CoA + L-Glutamate <=> CoA + N-Acetyl-L-glutamate (R00259, EC 2.3.1.1). Catalysed by glutamate N-acetyltransferase / amino-acid N-acetyltransferase: argJ (C1H71_03265).
* N-Acetyl-L-glutamate <=> N-Acetyl-L-glutamate 5-phosphate. ATP + N-Acetyl-L-glutamate <=> ADP + N-Acetyl-L-glutamate 5-phosphate (R02649, EC 2.7.2.8). Catalysed by acetylglutamate kinase: argB (C1H71_05485).
* 3-Phospho-D-glycerate <=> 3-Phospho-D-glyceroyl phosphate. ATP + 3-Phospho-D-glycerate <=> ADP + 3-Phospho-D-glyceroyl phosphate (R01512, EC 2.7.2.3). Catalysed by phosphoglycerate kinase: pgk (C1H71_07095).
* L-Serine <=> Pyruvate. L-Serine <=> Pyruvate + Ammonia (R00220, EC 4.3.1.19). Catalysed by threonine dehydratase: ilvA (C1H71_08030).
* L-Serine <=> O-Phospho-L-serine. O-Phospho-L-serine + H2O <=> L-Serine + Orthophosphate (R00582, EC 3.1.3.3). Catalysed by phosphoserine phosphatase: serB (C1H71_01520).
* L-Cystathionine <=> L-Homocysteine. L-Cystathionine + H2O <=> L-Homocysteine + Ammonia + Pyruvate (R01286, EC 4.4.1.13). Catalysed by cysteine-S-conjugate beta-lyase: C1H71_13890.
* 2-(2'-Methylthio)ethylmalic acid <=> 3-(2'-Methylthio)ethylmalic acid (R08620, EC 4.2.1.170). Catalysed by 3-isopropylmalate/(R)-2-methylmalate dehydratase large subunit: leuC.
* 2-Phospho-D-glycerate <=> 3-Phospho-D-glycerate (R01518, EC 5.4.2.12). Catalysed by 2,3-bisphosphoglycerate-independent phosphoglycerate mutase: C1H71_05045.
* Ammonia <=> Carbamoyl phosphate. ATP + Ammonia + HCO3- <=> ADP + Carbamoyl phosphate + H2O (R00150, EC 2.7.2.2). Catalysed by carbamate kinase: arcC (C1H71_10045).
* Ammonia <=> L-Glutamine. L-Glutamine + H2O <=> L-Glutamate + Ammonia (R00256, EC 3.5.1.2, 6.3.5.5). Catalysed by glutaminase: C1H71_18625; carbamoyl-phosphate synthase large subunit: carB; carbamoyl-phosphate synthase small subunit: C1H71_04445.
* L-Proline <=> (S)-1-Pyrroline-5-carboxylate. L-Proline + Quinone <=> (S)-1-Pyrroline-5-carboxylate + Hydroquinone (R01253, EC 1.5.5.2). Catalysed by RHH-type transcriptional regulator, proline utilization regulon repressor / proline dehydrogenase / delta 1-pyrroline-5-carboxylate dehydrogenase: putA (C1H71_04955).
* ATP + Glycerol <=> ADP + sn-Glycerol 3-phosphate (R00847, EC 2.7.1.30). Catalysed by glycerol kinase: glpK (C1H71_18720).
* Links Glycerol and Glycerone. Glycerol + NAD+ <=> Glycerone + NADH + H+ (R01034, EC 1.1.1.6). Catalysed by glycerol dehydrogenase: gldA (C1H71_19220).
* Links Triacylglycerol and 1,2-Diacyl-sn-glycerol. Triacylglycerol + H2O <=> 1,2-Diacyl-sn-glycerol + Fatty acid (R02250, EC 3.1.1.3). Catalysed by triacylglycerol lipase: C1H71_01960.
* CDP-diacylglycerol <=> Phosphatidylserine. CDP-diacylglycerol + L-Serine <=> CMP + Phosphatidylserine (R01800, EC 2.7.8.8). Catalysed by CDP-diacylglycerol---serine O-phosphatidyltransferase: C1H71_07760; CDP-diacylglycerol---serine O-phosphatidyltransferase: pssA (C1H71_10260).
* Phosphatidylserine <=> Phosphatidylethanolamine. Phosphatidylserine <=> Phosphatidylethanolamine + CO2 (R02055, EC 4.1.1.65). Catalysed by phosphatidylserine decarboxylase: psd (C1H71_10265).
* Phosphatidylcholine <=> (9Z,12Z,15Z)-Octadecatrienoic acid. Phosphatidylcholine + H2O <=> 1-Acyl-sn-glycero-3-phosphocholine + (9Z,12Z,15Z)-Octadecatrienoic acid (R07859, EC 3.1.1.4). Catalysed by phospholipase A1/A2: C1H71_00965.
* Phosphatidylcholine <=> (9Z,12Z,15Z)-Octadecatrienoic acid. Phosphatidylcholine + H2O <=> 2-Acyl-sn-glycero-3-phosphocholine + (9Z,12Z,15Z)-Octadecatrienoic acid (R07860, EC 3.1.1.32). Catalysed by phospholipase A1/A2: C1H71_00965.
* D-Glyceraldehyde 3-phosphate <=> Glycerone phosphate (R01015, EC 5.3.1.1). Catalysed by triosephosphate isomerase (TIM): tpiA (C1H71_04375).
* D-Glyceraldehyde 3-phosphate <=> 3-Phospho-D-glyceroyl phosphate. D-Glyceraldehyde 3-phosphate + Orthophosphate + NAD+ <=> 3-Phospho-D-glyceroyl phosphate + NADH + H+ (R01061, EC 1.2.1.12). Catalysed by glyceraldehyde 3-phosphate dehydrogenase (phosphorylating): gap (C1H71_12275).
* D-Glyceraldehyde 3-phosphate + D-Fructose 6-phosphate <=> D-Erythrose 4-phosphate + D-Xylulose 5-phosphate. D-Fructose 6-phosphate + D-Glyceraldehyde 3-phosphate <=> D-Erythrose 4-phosphate + D-Xylulose 5-phosphate (R01067, EC 2.2.1.1). Catalysed by transketolase: tkt (C1H71_10710).
* D-Glyceraldehyde 3-phosphate + Sedoheptulose 7-phosphate <=> D-Xylulose 5-phosphate + D-Ribose 5-phosphate. Sedoheptulose 7-phosphate + D-Glyceraldehyde 3-phosphate <=> D-Ribose 5-phosphate + D-Xylulose 5-phosphate (R01641, EC 2.2.1.1). Catalysed by transketolase: tkt.
* D-Ribose 5-phosphate <=> D-Ribulose 5-phosphate (R01056, EC 5.3.1.6). Catalysed by ribose 5-phosphate isomerase A: C1H71_13235.
* D-Glyceraldehyde 3-phosphate + Sedoheptulose 7-phosphate <=> D-Erythrose 4-phosphate + D-Fructose 6-phosphate. Sedoheptulose 7-phosphate + D-Glyceraldehyde 3-phosphate <=> D-Erythrose 4-phosphate + D-Fructose 6-phosphate (R08575, EC 2.2.1.2). Catalysed by transaldolase: tal (C1H71_11855).
* 2-Oxoadipate <=> Glutaryl-CoA. 2-Oxoadipate + CoA + NAD+ <=> Glutaryl-CoA + CO2 + NADH + H+ (R01933, EC 1.2.1.-). Catalysed by dihydrolipoyl dehydrogenase: lpdA.
* Indole <=> L-Tryptophan. L-Serine + Indole <=> L-Tryptophan + H2O (R00674, EC 4.2.1.20). Catalysed by tryptophan synthase beta chain: trpB.
* S-Adenosyl-L-methionine <=> S-Adenosylmethioninamine. S-Adenosyl-L-methionine + H+ <=> S-Adenosylmethioninamine + CO2 (R00178, EC 4.1.1.50). Catalysed by S-adenosylmethionine decarboxylase: speD (C1H71_10975).
* L-Arginine <=> L-Citrulline. L-Arginine + H2O <=> L-Citrulline + Ammonia (R00552, EC 3.5.3.6). Catalysed by arginine deiminase: arcA (C1H71_10055).
* (S)-Malate <=> Fumarate. (S)-Malate <=> Fumarate + H2O (R01082, EC 4.2.1.2). Catalysed by fumarate hydratase, class I: C1H71_01840.
* beta-D-Glucose 6-phosphate <=> D-Glucono-1,5-lactone 6-phosphate. beta-D-Glucose 6-phosphate + NADP+ <=> D-Glucono-1,5-lactone 6-phosphate + NADPH + H+ (R02736, EC 1.1.1.363, 1.1.1.49). Catalysed by glucose-6-phosphate 1-dehydrogenase: zwf (C1H71_12260).
* D-Glucono-1,5-lactone 6-phosphate <=> 6-Phospho-D-gluconate. D-Glucono-1,5-lactone 6-phosphate + H2O <=> 6-Phospho-D-gluconate (R02035, EC 3.1.1.31). Catalysed by 6-phosphogluconolactonase: pgl (C1H71_12255).
* 6-Phospho-D-gluconate <=> D-Ribulose 5-phosphate. 6-Phospho-D-gluconate + NADP+ <=> D-Ribulose 5-phosphate + CO2 + NADPH + H+ (R01528, EC 1.1.1.44). Catalysed by 6-phosphogluconate dehydrogenase: gnd (C1H71_07560).
* 6-Phospho-D-gluconate <=> D-Ribulose 5-phosphate. 6-Phospho-D-gluconate + NAD+ <=> D-Ribulose 5-phosphate + CO2 + NADH + H+ (R10221, EC 1.1.1.343). Catalysed by 6-phosphogluconate dehydrogenase: gnd.
* beta-D-Glucose 6-phosphate <=> D-Glucono-1,5-lactone 6-phosphate. beta-D-Glucose 6-phosphate + NAD+ <=> D-Glucono-1,5-lactone 6-phosphate + NADH + H+ (R10907, EC 1.1.1.363). Catalysed by glucose-6-phosphate 1-dehydrogenase: zwf.
* 1D-myo-Inositol 3-phosphate <=> myo-Inositol. 1D-myo-Inositol 3-phosphate + H2O <=> myo-Inositol + Orthophosphate (R01187, EC 3.1.3.25). Catalysed by myo-inositol-1(or 4)-monophosphatase: C1H71_08065.
* Starch <=> D-Glucose 1-phosphate. Starch + Orthophosphate <=> Amylose + D-Glucose 1-phosphate (R02111, EC 2.4.1.1). Catalysed by glycogen phosphorylase: C1H71_14820.
* Succinate <=> Succinyl-CoA. ATP + Succinate + CoA <=> ADP + Orthophosphate + Succinyl-CoA (R00405, EC 6.2.1.5). Catalysed by succinyl-CoA synthetase alpha subunit: C1H71_15630.
* Succinate <=> Fumarate. Quinone + Succinate <=> Hydroquinone + Fumarate (R02164, EC 1.3.5.1). Catalysed by succinate dehydrogenase flavoprotein subunit: sdhA (C1H71_15590); succinate dehydrogenase iron-sulfur subunit: sdhB (C1H71_15595); succinate dehydrogenase cytochrome b subunit: sdhC (C1H71_15580); succinate dehydrogenase membrane anchor subunit: sdhD (C1H71_15585).
* L-Threonine <=> 2-Oxobutanoate. L-Threonine <=> 2-Oxobutanoate + Ammonia (R00996, EC 4.3.1.19). Catalysed by threonine dehydratase: ilvA.
* Protoviolaceinic acid <=> Violaceinic acid. Protoviolaceinic acid + Oxygen + NADH + H+ <=> Violaceinic acid + NAD+ + H2O (R11373, EC 1.14.13.224). Catalysed by violacein synthase: C1H71_10080.
* Aminofructose 6-phosphate <=> Iminoerythrose 4-phosphate. Aminofructose 6-phosphate + D-Ribose 5-phosphate <=> Iminoerythrose 4-phosphate + Sedoheptulose 7-phosphate (R06590, EC 2.2.1.1). Catalysed by transketolase: tkt.
* IMP <=> 1-(5'-Phosphoribosyl)-5-formamido-4-imidazolecarboxamide. IMP + H2O <=> 1-(5'-Phosphoribosyl)-5-formamido-4-imidazolecarboxamide (R01127, EC 3.5.4.10). Catalysed by phosphoribosylaminoimidazolecarboxamide formyltransferase / IMP cyclohydrolase: purH (C1H71_06890).
* Xanthosine 5'-phosphate <=> Xanthosine. Xanthosine 5'-phosphate + H2O <=> Xanthosine + Orthophosphate (R02719, EC 3.1.3.5). Catalysed by 5'-nucleotidase: C1H71_06235.
* L-Asparagine <=> L-Aspartate. ATP + L-Aspartate + L-Glutamine + H2O <=> AMP + Diphosphate + L-Asparagine + L-Glutamate (R00578, EC 6.3.5.4). Catalysed by asparagine synthase (glutamine-hydrolysing): asnB (C1H71_15895).
* 5-Carboxyamino-1-(5-phospho-D-ribosyl)imidazole <=> 1-(5-Phospho-D-ribosyl)-5-amino-4-imidazolecarboxylate (R07405, EC 5.4.99.18). Catalysed by 5-(carboxyamino)imidazole ribonucleotide mutase: purE (C1H71_07740).
* 1-(5'-Phosphoribosyl)-5-amino-4-imidazolecarboxamide <=> 1-(5'-Phosphoribosyl)-5-formamido-4-imidazolecarboxamide. 10-Formyltetrahydrofolate + 1-(5'-Phosphoribosyl)-5-amino-4-imidazolecarboxamide <=> Tetrahydrofolate + 1-(5'-Phosphoribosyl)-5-formamido-4-imidazolecarboxamide (R04560, EC 2.1.2.3). Catalysed by phosphoribosylaminoimidazolecarboxamide formyltransferase / IMP cyclohydrolase: purH.
* Tabtoxinine-beta-lactam <=> N1-Acetyl-tabtoxinine-beta-lactam. Acetyl-CoA + Tabtoxinine-beta-lactam <=> CoA + N1-Acetyl-tabtoxinine-beta-lactam (R10893, EC 2.3.1.-). Catalysed by acetyltransferase: C1H71_18040.
* UDP-glucose <=> D-Glucose 1-phosphate. UTP + D-Glucose 1-phosphate <=> Diphosphate + UDP-glucose (R00289, EC 2.7.7.9). Catalysed by UTP--glucose-1-phosphate uridylyltransferase: galU (C1H71_16615).
* D-Fructose <=> D-Fructose 6-phosphate. ATP + D-Fructose <=> ADP + D-Fructose 6-phosphate (R00760, EC 2.7.1.4). Catalysed by fructokinase: C1H71_14640.
* Prephytoene diphosphate <=> all-trans-Phytoene + Diphosphate (R07270, EC 2.5.1.32). Catalysed by 15-cis-phytoene synthase: hpnD.
* Enzyme N6-(dihydrolipoyl)lysine + NAD+ <=> Enzyme N6-(lipoyl)lysine + NADH + H+ (R07618, EC 1.8.1.4). Catalysed by dihydrolipoyl dehydrogenase: lpdA.

Modules complete in this genome:
* Valine/isoleucine biosynthesis, pyruvate => valine / 2-oxobutanoate => isoleucine (M00019)
* Cysteine biosynthesis, serine => cysteine (M00021)
* Shikimate pathway, phosphoenolpyruvate + erythrose-4P => chorismate (M00022)
* Tryptophan biosynthesis, chorismate => tryptophan (M00023)
* Glyoxylate cycle (M00012)
* Heme biosynthesis, plants and bacteria, glutamate => heme (M00121)
* Leucine biosynthesis, 2-oxoisovalerate => 2-oxoisocaproate (M00432)
* dTDP-L-Rha biosynthesis, Glc-1P => dTDP-L-Rha (M00793)
